Lipoic Acid Metabolism (SMP0385312)

Organism: Yersinia kristensenii ATCC 33638
Category: Metabolite Pathway / Metabolic
Propagated by homology from SMP0000793

Description:
Lipoic acid metabolism starts with caprylic acid being introduced into the cytoplasm, however, no transporter has been identified yet. i) Once caprylic acid is in the cytoplasm, it can react with a holo-acp through an ATP-driven 2-acylglycerophosphoethanolamine acyltransferase/acyl-ACP synthetase resulting in pyrophosphate, AMP, and octanoyl-[acp]. The latter compound can also be obtained from palmitate biosynthesis. ii) Octanoyl-acp then interacts with a lipoyl-carrier protein L-lysine through an octanoyltransferase resulting in a hydrogen ion, a holo-acyl-acp, and an N6-(octanoyl)lysine. iii) N6-(octanoyl)lysine reacts with an S-adenosylmethionine, a sulfurated[sulfur carrier], and a reduced ferredoxin through a lipoate-protein ligase A, resulting in a 5-deoxyadenosine, an L-methionine, an unsulfurated [sulfur carrier], oxidized ferredoxin, and protein N6-(octanoyl)lysine. Caprylic acid can also interact with ATP and a lipoyl-carrier protein-L-lysine through a lipoate-protein ligase A resulting in an AMP, pyrophosphate, hydrogen ion, and protein N6-(octanoyl)lysine. The latter compound reacts with an S-adenosylmethionine, a sulfurated[sulfur carrier] and a reduced ferredoxin through a lipoate-protein ligase A, resulting in a 5-deoxyadenosine, an L-methionine, an unsulfurated [sulfur carrier], oxidized ferredoxin, and a protein N6-(octanoyl)lysine. R-Lipoic acid can be absorbed from the environment, as seen in studies by Morris TW. In this pathway, the lipoyl-protein ligase LplA utilizes pre-existing lipoate that has been imported from outside the cell, and thus catalyzes a salvage pathway. Lipoic acid interacts with ATP and hydrogen ion through a lipoyl-protein ligase A, resulting in a pyrophosphate and a lipoyl-AMP (lipoyl-adenylate). This compound then interacts with a lipoyl-carrier protein-L-lysine through a lipoate-protein ligase A resulting in an AMP, a hydrogen ion, and a protein N6-(lipoyl) lysine. It has been suggested that the conversion of octanoylated-domains into lipoylated ones described in this pathway may be a type of a repair pathway, activated only if the other lipoate biosynthetic pathways are malfunctioning.